A KEGG organism pathway
Organism: Bacillus anthracis A0248 (Prokaryotes > Bacteria > Bacilli > Bacillus)
Derived from the reference map by orthology, which does not show that the pathway is active here.

[Reaction sequence 1 (genes listed for only part of it)]
1) L-Histidine => Urocanate. L-Histidine <=> Urocanate + Ammonia (R01168, EC 4.3.1.3). Catalysed by histidine ammonia-lyase: hutH (BAA_3739).
2) Urocanate => 4-Imidazolone-5-propanoate. 4-Imidazolone-5-propanoate <=> Urocanate + H2O (R02914, EC 4.2.1.49). Catalysed by urocanate hydratase: hutU (BAA_3738).
3) 4-Imidazolone-5-propanoate => N-Formimino-L-glutamate. 4-Imidazolone-5-propanoate + H2O <=> N-Formimino-L-glutamate (R02288, EC 3.5.2.7). Catalysed by imidazolonepropionase: hutI (BAA_3737).
4) N-Formimino-L-glutamate => N-Formyl-L-glutamate. Reaction R02286. No gene is listed for this step.
5) N-Formyl-L-glutamate => L-Glutamate. Reaction R00525. No gene is listed for this step.
  Alternative to steps 4-5: N-Formimino-L-glutamate => L-Glutamate. N-Formimino-L-glutamate + H2O <=> L-Glutamate + Formamide (R02285, EC 3.5.3.8). Catalysed by formiminoglutamase: hutG (BAA_3736).

[Reaction sequence 2 (genes listed for only part of it)]
1) 5-Phospho-alpha-D-ribose 1-diphosphate <=> 1-(5-Phospho-D-ribosyl)-ATP. 1-(5-Phospho-D-ribosyl)-ATP + Diphosphate <=> ATP + 5-Phospho-alpha-D-ribose 1-diphosphate (R01071, EC 2.4.2.17). Catalysed by ATP phosphoribosyltransferase: hisG (BAA_1492); ATP phosphoribosyltransferase regulatory subunit: hisZ (BAA_1491).
2) 1-(5-Phospho-D-ribosyl)-ATP => Phosphoribosyl-AMP. 1-(5-Phospho-D-ribosyl)-ATP + H2O <=> Phosphoribosyl-AMP + Diphosphate (R04035, EC 3.6.1.31). Catalysed by phosphoribosyl-ATP pyrophosphohydrolase: hisI (BAA_1499).
3) Phosphoribosyl-AMP => 5-(5-Phospho-D-ribosylaminoformimino)-1-(5-phosphoribosyl)-imidazole-4-carboxamide. Reaction R04037. No gene is listed for this step.
4) 5-(5-Phospho-D-ribosylaminoformimino)-1-(5-phosphoribosyl)-imidazole-4-carboxamide <=> N-(5'-Phospho-D-1'-ribulosylformimino)-5-amino-1-(5''-phospho-D-ribosyl)-4-imidazolecarboxamide (R04640, EC 5.3.1.16). Catalysed by phosphoribosylformimino-5-aminoimidazole carboxamide ribotide isomerase: hisA (BAA_1496).
5) N-(5'-Phospho-D-1'-ribulosylformimino)-5-amino-1-(5''-phospho-D-ribosyl)-4-imidazolecarboxamide => D-erythro-1-(Imidazol-4-yl)glycerol 3-phosphate. N-(5'-Phospho-D-1'-ribulosylformimino)-5-amino-1-(5''-phospho-D-ribosyl)-4-imidazolecarboxamide + L-Glutamine <=> D-erythro-1-(Imidazol-4-yl)glycerol 3-phosphate + 1-(5'-Phosphoribosyl)-5-amino-4-imidazolecarboxamide + L-Glutamate (R04558, EC 4.3.2.10). Catalysed by imidazole glycerol-phosphate synthase subunit HisF: hisF (BAA_1497); imidazole glycerol-phosphate synthase subunit HisH: hisH (BAA_1495).
6) D-erythro-1-(Imidazol-4-yl)glycerol 3-phosphate => 3-(Imidazol-4-yl)-2-oxopropyl phosphate. D-erythro-1-(Imidazol-4-yl)glycerol 3-phosphate <=> 3-(Imidazol-4-yl)-2-oxopropyl phosphate + H2O (R03457, EC 4.2.1.19). Catalysed by imidazoleglycerol-phosphate dehydratase: hisB (BAA_1494).
7) 3-(Imidazol-4-yl)-2-oxopropyl phosphate <=> L-Histidinol phosphate. L-Histidinol phosphate + 2-Oxoglutarate <=> 3-(Imidazol-4-yl)-2-oxopropyl phosphate + L-Glutamate (R03243, EC 2.6.1.9). Catalysed by histidinol-phosphate aminotransferase: hisC1 (BAA_1608), hisC2 (BAA_3010).
8) L-Histidinol phosphate => L-Histidinol. L-Histidinol phosphate + H2O <=> L-Histidinol + Orthophosphate (R03013, EC 3.1.3.15). Catalysed by histidinol-phosphatase (PHP family): BAA_1500.
9) L-Histidinol => L-Histidinal. L-Histidinol + NAD+ <=> L-Histidinal + NADH + H+ (R03012, EC 1.1.1.23). Catalysed by histidinol dehydrogenase: hisD (BAA_1493).
10) L-Histidinal => L-Histidine. L-Histidinal + H2O + NAD+ <=> L-Histidine + NADH + H+ (R01163, EC 1.1.1.23). Catalysed by histidinol dehydrogenase: hisD.

[Further reactions]
  Imidazole-4-acetaldehyde => Imidazole-4-acetate. Imidazole-4-acetaldehyde + NAD+ + H2O <=> Imidazole-4-acetate + NADH + H+ (R04065, EC 1.2.1.3). Catalysed by aldehyde dehydrogenase (NAD+): BAA_1364, BAA_2893, dhaS (BAA_3638).

[Compounds on the reference map, across all species]
L-Glutamate; 2-Oxoglutarate; L-Aspartate; 5-Phospho-alpha-D-ribose 1-diphosphate; L-Histidine; Carnosine; Histamine; N-Formimino-L-glutamate; Urocanate; L-Histidinol; N-Formyl-L-aspartate; N-Formyl-L-glutamate; L-Histidinol phosphate; N(pi)-Methyl-L-histidine; beta-Alanyl-N(pi)-methyl-L-histidine; 3-(Imidazol-4-yl)-2-oxopropyl phosphate; L-Histidinal; 1-(5-Phospho-D-ribosyl)-ATP; Phosphoribosyl-AMP; Imidazole-4-acetate; Imidazol-5-yl-pyruvate; N-Formimino-L-aspartate; 4-Imidazolone-5-propanoate; 1-(5-Phosphoribosyl)imidazole-4-acetate; D-erythro-1-(Imidazol-4-yl)glycerol 3-phosphate; 1-(5'-Phosphoribosyl)-5-amino-4-imidazolecarboxamide; 5-(5-Phospho-D-ribosylaminoformimino)-1-(5-phosphoribosyl)-imidazole-4-carboxamide; N-(5'-Phospho-D-1'-ribulosylformimino)-5-amino-1-(5''-phospho-D-ribosyl)-4-imidazolecarboxamide; N-Methylhistamine; Imidazole-4-acetaldehyde; (1-Ribosylimidazole)-4-acetate; 4-Imidazolone-5-acetate; 4-(beta-Acetylaminoethyl)imidazole; Hydantoin-5-propionate; Imidazole lactate; Ergothioneine; Thiourocanic acid; 4-Oxoglutaramate; Hercynine; Methylimidazole acetaldehyde; Methylimidazoleacetic acid; N-Carbamyl-L-glutamate; Isoglutamine; Formylisoglutamine; Dihydrourocanate; S-(Hercyn-2-yl)-L-cysteine S-oxide; gamma-L-Glutamyl-S-(hercyn-2-yl)-L-cysteine S-oxide

Name of this pathway: Histidine metabolism - Bacillus anthracis A0248
KEGG pathway bai00340
Class: Metabolism > Amino acid metabolism

[Modules complete in this genome]
  Histidine degradation, histidine => N-formiminoglutamate => glutamate (M00045)

[Related pathways]
  Pentose phosphate pathway; Purine metabolism; Alanine, aspartate and glutamate metabolism
